One subsystem of Rhodosporidium toruloides-GEM_v1.3.0 (SysBioChalmers/MESBcourse), a genome-scale metabolic model of Rhodotorula toruloides NP11: 41 reactions and 16 genes.
The model file names no subsystems; reactions are grouped by the subsystem or pathway that their identifiers have in BiGG, VMH, KEGG or MetaCyc, so a group may be only a fragment of its pathway.

reaction | equation | compartment | EC | gene rule | PMID
C-s24 sterol reductase | 22.3307 prot_M7WYZ4 [cytoplasm] + ergosta-5,7,22,24(28)-tetraen-3beta-ol [endoplasmic reticulum] + H+ [endoplasmic reticulum] + NADPH [endoplasmic reticulum] -> ergosterol [endoplasmic reticulum] + NADP(+) [endoplasmic reticulum] | several | 1.3.1.71 | RHTO_07628 | -
lanosterol synthase | 5.33458 prot_M7WGT6 + (S)-2,3-epoxysqualene -> lanosterol | cytoplasm | 5.4.99.7 | RHTO_04192 | -
cytochrome P450 lanosterol 14-alpha-demethylase (NADP) | 1.62971 prot_M7WHV7 + 2.14744 prot_M7X2J2 + 2 H+ + lanosterol + 3 NADPH + 3 oxygen -> 4,4-dimethyl-5alpha-cholesta-8,14,24-trien-3beta-ol + formate + 4 H2O + 3 NADP(+) | cytoplasm | 1.14.13.70, 1.6.2.4 | RHTO_03865 and RHTO_06309 | -
C-14 sterol reductase | 218.906 prot_M7WL03 + 4,4-dimethyl-5alpha-cholesta-8,14,24-trien-3beta-ol + H+ + NADPH -> 14-demethyllanosterol + NADP(+) | cytoplasm | 1.3.1.70 | RHTO_02033 | -
C-4 sterol methyl oxidase (4,4-dimethylzymosterol) | 14.7089 prot_M7XAC9 + 14-demethyllanosterol + 3 H+ + 3 NADPH + 3 oxygen -> 4beta-methylzymosterol-4alpha-carboxylic acid + 4 H2O + 3 NADP(+) | cytoplasm | 1.14.13.72 | RHTO_02642 | -
C-3 sterol dehydrogenase (4-methylzymosterol) | 40.1304 prot_M7X6F0 + 4beta-methylzymosterol-4alpha-carboxylic acid + NAD -> 3-dehydro-4-methylzymosterol + CO2 + H+ + NADH | cytoplasm | 1.1.1.170 | RHTO_05176 | -
C-3 sterol keto reductase (4-methylzymosterol) | 14.3725 prot_M7WS89 + 3-dehydro-4-methylzymosterol + H+ + NADPH -> 4alpha-methylzymosterol + NADP(+) | cytoplasm | 1.1.1.270 | RHTO_07171 | -
C-4 methyl sterol oxidase | 21.6398 prot_M7XAC9 + 4alpha-methylzymosterol + H+ + NADPH + oxygen -> H2O + NADP(+) + zymosterol intermediate 1a | cytoplasm | 1.14.13.72 | RHTO_02642 | -
C-3 sterol dehydrogenase | 68.6721 prot_M7X6F0 + NADP(+) + zymosterol intermediate 1c -> CO2 + H+ + NADPH + zymosterol intermediate 2 | cytoplasm | 1.1.1.170 | RHTO_05176 | -
C-3 sterol keto reductase (zymosterol) | 14.3725 prot_M7WS89 + H+ + NADPH + zymosterol intermediate 2 -> NADP(+) + zymosterol | cytoplasm | 1.1.1.270 | RHTO_07171 | -
S-adenosyl-methionine delta-24-sterol-c-methyltransferase | 860.235 prot_M7WPW0 + S-adenosyl-L-methionine + zymosterol -> fecosterol + H+ + S-adenosyl-L-homocysteine | cytoplasm | 2.1.1.41 | RHTO_00856 | -
C-8 sterol isomerase | 217.852 prot_M7XXJ2 + fecosterol -> episterol | cytoplasm | 5.-.-.- | RHTO_02709 | -
C-5 sterol desaturase | 71.8291 prot_M7WFV3 + episterol + H+ + NADPH + oxygen -> ergosta-5,7,24(28)-trien-3beta-ol + 2 H2O + NADP(+) | cytoplasm | 1.14.19.20 | RHTO_05229 | -
C-22 sterol desaturase (NADP) | 94.2729 prot_M7WNB5 + ergosta-5,7,24(28)-trien-3beta-ol + H+ + NADPH + oxygen -> ergosta-5,7,22,24(28)-tetraen-3beta-ol + 2 H2O + NADP(+) | cytoplasm | 1.14.19.41 | RHTO_01252 | -
C-4 methyl sterol oxidase | 20.8012 prot_M7XAC9 + H+ + NADPH + oxygen + zymosterol intermediate 1a -> 2 H2O + NADP(+) + zymosterol intermediate 1b | cytoplasm | 1.14.13.72 | RHTO_02642 | -
C-4 methyl sterol oxidase | 16.0518 prot_M7XAC9 + H+ + NADPH + oxygen + zymosterol intermediate 1b -> H2O + NADP(+) + zymosterol intermediate 1c | cytoplasm | 1.14.13.72 | RHTO_02642 | -
squalene epoxidase (NAD) | 213.008 prot_M7XBZ9 [cytoplasm] + H+ [endoplasmic reticulum] + NADH [endoplasmic reticulum] + oxygen [endoplasmic reticulum] + squalene [endoplasmic reticulum] -> (S)-2,3-epoxysqualene [endoplasmic reticulum] + H2O [endoplasmic reticulum] + NAD [endoplasmic reticulum] | several | 1.14.14.17 | RHTO_01745 | -
squalene epoxidase (NADP) | 213.008 prot_M7XBZ9 [cytoplasm] + H+ [endoplasmic reticulum] + NADPH [endoplasmic reticulum] + oxygen [endoplasmic reticulum] + squalene [endoplasmic reticulum] -> (S)-2,3-epoxysqualene [endoplasmic reticulum] + H2O [endoplasmic reticulum] + NADP(+) [endoplasmic reticulum] | several | 1.14.14.17 | RHTO_01745 | -
squalene synthase | 4.78603 prot_M7WJI1 + 2 farnesyl diphosphate + H+ + NADPH -> 2 diphosphate + NADP(+) + squalene | cytoplasm | 2.5.1.21 | RHTO_02590 | -
ergosteryl ester hydrolase (16:1), lipid particle | 0.000383415 prot_M7XQ33 [cytoplasm] + ergosteryl palmitoleate [lipid particle] + H2O [lipid particle] -> ergosterol [lipid particle] + H+ [lipid particle] + palmitoleate [lipid particle] | several | 3.1.1.13 | RHTO_01062 | -
ergosteryl ester hydrolase (18:1), lipid particle | 0.000383415 prot_M7XQ33 [cytoplasm] + H2O [lipid particle] + ergosteryl oleate [lipid particle] -> ergosterol [lipid particle] + H+ [lipid particle] + oleate [lipid particle] | several | 3.1.1.13 | RHTO_01062 | -
acyl-CoA:sterol acyltransferase (oleoyl-CoA:episterol), ER membrane | 0.0020821 prot_M7WPH1 [cytoplasm] + oleoyl-CoA [endoplasmic reticulum membrane] + episterol [endoplasmic reticulum membrane] -> CoA [endoplasmic reticulum membrane] + episteryl oleate [endoplasmic reticulum membrane] | several | 2.3.1.26 | RHTO_00726 | -
acyl-CoA:sterol acyltransferase (oleoyl-CoA:episterol), ER membrane (reversible) | 0.0020821 prot_M7WPH1 [cytoplasm] + CoA [endoplasmic reticulum membrane] + episteryl oleate [endoplasmic reticulum membrane] -> oleoyl-CoA [endoplasmic reticulum membrane] + episterol [endoplasmic reticulum membrane] | several | 2.3.1.26 | RHTO_00726 | -
acyl-CoA:sterol acyltransferase (oleoyl-CoA:ergosterol), ER membrane | 0.0020821 prot_M7WPH1 [cytoplasm] + oleoyl-CoA [endoplasmic reticulum membrane] + ergosterol [endoplasmic reticulum membrane] -> CoA [endoplasmic reticulum membrane] + ergosteryl oleate [endoplasmic reticulum membrane] | several | 2.3.1.26 | RHTO_00726 | -
acyl-CoA:sterol acyltransferase (oleoyl-CoA:ergosterol), ER membrane (reversible) | 0.0020821 prot_M7WPH1 [cytoplasm] + CoA [endoplasmic reticulum membrane] + ergosteryl oleate [endoplasmic reticulum membrane] -> oleoyl-CoA [endoplasmic reticulum membrane] + ergosterol [endoplasmic reticulum membrane] | several | 2.3.1.26 | RHTO_00726 | -
acyl-CoA:sterol acyltransferase (oleoyl-CoA:fecosterol), ER membrane | 0.0020821 prot_M7WPH1 [cytoplasm] + oleoyl-CoA [endoplasmic reticulum membrane] + fecosterol [endoplasmic reticulum membrane] -> CoA [endoplasmic reticulum membrane] + fecosteryl oleate [endoplasmic reticulum membrane] | several | 2.3.1.26 | RHTO_00726 | -
acyl-CoA:sterol acyltransferase (oleoyl-CoA:fecosterol), ER membrane (reversible) | 0.0020821 prot_M7WPH1 [cytoplasm] + CoA [endoplasmic reticulum membrane] + fecosteryl oleate [endoplasmic reticulum membrane] -> oleoyl-CoA [endoplasmic reticulum membrane] + fecosterol [endoplasmic reticulum membrane] | several | 2.3.1.26 | RHTO_00726 | -
acyl-CoA:sterol acyltransferase (oleoyl-CoA:lanosterol), ER membrane | 0.0020821 prot_M7WPH1 [cytoplasm] + oleoyl-CoA [endoplasmic reticulum membrane] + lanosterol [endoplasmic reticulum membrane] -> CoA [endoplasmic reticulum membrane] + lanosteryl oleate [endoplasmic reticulum membrane] | several | 2.3.1.26 | RHTO_00726 | -
acyl-CoA:sterol acyltransferase (oleoyl-CoA:lanosterol), ER membrane (reversible) | 0.0020821 prot_M7WPH1 [cytoplasm] + CoA [endoplasmic reticulum membrane] + lanosteryl oleate [endoplasmic reticulum membrane] -> oleoyl-CoA [endoplasmic reticulum membrane] + lanosterol [endoplasmic reticulum membrane] | several | 2.3.1.26 | RHTO_00726 | -
acyl-CoA:sterol acyltransferase (oleoyl-CoA:zymosterol), ER membrane | 0.0020821 prot_M7WPH1 [cytoplasm] + oleoyl-CoA [endoplasmic reticulum membrane] + zymosterol [endoplasmic reticulum membrane] -> CoA [endoplasmic reticulum membrane] + zymosteryl oleate [endoplasmic reticulum membrane] | several | 2.3.1.26 | RHTO_00726 | -
acyl-CoA:sterol acyltransferase (oleoyl-CoA:zymosterol), ER membrane (reversible) | 0.0020821 prot_M7WPH1 [cytoplasm] + CoA [endoplasmic reticulum membrane] + zymosteryl oleate [endoplasmic reticulum membrane] -> oleoyl-CoA [endoplasmic reticulum membrane] + zymosterol [endoplasmic reticulum membrane] | several | 2.3.1.26 | RHTO_00726 | -
acyl-CoA:sterol acyltransferase (palmitoleoyl-CoA:zymosterol), ER membrane | 0.0020821 prot_M7WPH1 [cytoplasm] + palmitoleoyl-CoA(4-) [endoplasmic reticulum membrane] + zymosterol [endoplasmic reticulum membrane] -> CoA [endoplasmic reticulum membrane] + zymosteryl palmitoleate [endoplasmic reticulum membrane] | several | 2.3.1.26 | RHTO_00726 | -
acyl-CoA:sterol acyltransferase (palmitoleoyl-CoA:zymosterol), ER membrane (reversible) | 0.0020821 prot_M7WPH1 [cytoplasm] + CoA [endoplasmic reticulum membrane] + zymosteryl palmitoleate [endoplasmic reticulum membrane] -> palmitoleoyl-CoA(4-) [endoplasmic reticulum membrane] + zymosterol [endoplasmic reticulum membrane] | several | 2.3.1.26 | RHTO_00726 | -
acyl-CoA:sterol acyltransferase (palmitoleoyl-CoA:episterol), ER membrane | 0.0020821 prot_M7WPH1 [cytoplasm] + palmitoleoyl-CoA(4-) [endoplasmic reticulum membrane] + episterol [endoplasmic reticulum membrane] -> CoA [endoplasmic reticulum membrane] + episteryl palmitoleate [endoplasmic reticulum membrane] | several | 2.3.1.26 | RHTO_00726 | -
acyl-CoA:sterol acyltransferase (palmitoleoyl-CoA:episterol), ER membrane (reversible) | 0.0020821 prot_M7WPH1 [cytoplasm] + CoA [endoplasmic reticulum membrane] + episteryl palmitoleate [endoplasmic reticulum membrane] -> palmitoleoyl-CoA(4-) [endoplasmic reticulum membrane] + episterol [endoplasmic reticulum membrane] | several | 2.3.1.26 | RHTO_00726 | -
acyl-CoA:sterol acyltransferase (palmitoleoyl-CoA:ergosterol), ER membrane | 0.0020821 prot_M7WPH1 [cytoplasm] + palmitoleoyl-CoA(4-) [endoplasmic reticulum membrane] + ergosterol [endoplasmic reticulum membrane] -> CoA [endoplasmic reticulum membrane] + ergosteryl palmitoleate [endoplasmic reticulum membrane] | several | 2.3.1.26 | RHTO_00726 | -
acyl-CoA:sterol acyltransferase (palmitoleoyl-CoA:ergosterol), ER membrane (reversible) | 0.0020821 prot_M7WPH1 [cytoplasm] + CoA [endoplasmic reticulum membrane] + ergosteryl palmitoleate [endoplasmic reticulum membrane] -> palmitoleoyl-CoA(4-) [endoplasmic reticulum membrane] + ergosterol [endoplasmic reticulum membrane] | several | 2.3.1.26 | RHTO_00726 | -
acyl-CoA:sterol acyltransferase (palmitoleoyl-CoA:fecosterol), ER membrane | 0.0020821 prot_M7WPH1 [cytoplasm] + palmitoleoyl-CoA(4-) [endoplasmic reticulum membrane] + fecosterol [endoplasmic reticulum membrane] -> CoA [endoplasmic reticulum membrane] + fecosteryl palmitoleate [endoplasmic reticulum membrane] | several | 2.3.1.26 | RHTO_00726 | -
acyl-CoA:sterol acyltransferase (palmitoleoyl-CoA:fecosterol), ER membrane (reversible) | 0.0020821 prot_M7WPH1 [cytoplasm] + CoA [endoplasmic reticulum membrane] + fecosteryl palmitoleate [endoplasmic reticulum membrane] -> palmitoleoyl-CoA(4-) [endoplasmic reticulum membrane] + fecosterol [endoplasmic reticulum membrane] | several | 2.3.1.26 | RHTO_00726 | -
acyl-CoA:sterol acyltransferase (palmitoleoyl-CoA:lanosterol), ER membrane | 0.0020821 prot_M7WPH1 [cytoplasm] + palmitoleoyl-CoA(4-) [endoplasmic reticulum membrane] + lanosterol [endoplasmic reticulum membrane] -> CoA [endoplasmic reticulum membrane] + lanosteryl palmitoleate [endoplasmic reticulum membrane] | several | 2.3.1.26 | RHTO_00726 | -
acyl-CoA:sterol acyltransferase (palmitoleoyl-CoA:lanosterol), ER membrane (reversible) | 0.0020821 prot_M7WPH1 [cytoplasm] + CoA [endoplasmic reticulum membrane] + lanosteryl palmitoleate [endoplasmic reticulum membrane] -> palmitoleoyl-CoA(4-) [endoplasmic reticulum membrane] + lanosterol [endoplasmic reticulum membrane] | several | 2.3.1.26 | RHTO_00726 | -

Subsystem: Steroid biosynthesis